Aromatic Compound degradation in an organism or community that the file does not name
Subsystem of SRR9275336.asm1 (Gibbons-Lab/2021_microbiome_course_data), a genome-scale metabolic model of an organism or community that the file does not name. It holds 5 reactions and 2 genes.
The model file names no subsystems; reactions are grouped by the subsystem or pathway that their identifiers have in BiGG, VMH, KEGG or MetaCyc, so a group may be only a fragment of its pathway.

- Benzyl alcohol + NAD+ <-> Benzaldehyde + H+ + NADH in the cytosol. Benzyl alcohol dehydrogenase (EC 1.1.1.1, 1.1.1.21, 1.1.1.90), encoded by k141_34_57.
- Benzaldehyde + H2O + NAD+ <-> Benzoate + 2 H+ + NADH in the cytosol. Benzaldehyde dehydrogenase (EC 1.2.1.28, 1.2.1.29), no gene assigned.
- Benzoate + 4 H+ + Succinyl-CoA <-> Benzoyl-CoA + Succinate in the cytosol. Succinyl:benzoate CoA transferase, no gene assigned.
- CoA + 4 H+ + O-Succinylbenzoyl-CoA <-> Benzoyl-CoA + Succinyl-CoA in the cytosol. Benzoylsuccinyl-CoA thiolase, no gene assigned.
- (Hydroxymethylphenyl)succinyl-CoA + NAD+ <-> H+ + NADH + O-Succinylbenzoyl-CoA in the cytosol. 2-[hydroxy(phenyl)methyl]-succinyl-CoA dehydrogenase, encoded by k141_49_78.

Genes: k141_34_57, k141_49_78